One subsystem of AGORA2 Escherichia coli 2860650, a genome-scale metabolic model of Escherichia coli 2860650, version 2.01: 6 reactions and 16 genes.

reaction | equation | compartment | EC | gene rule | PMID
GTP:alpha-D-glucose-1-phosphate guanylyltransferase | D-Glucose 1-phosphate + GTP + H+ -> GDP-glucose + Diphosphate | cytosol | - | EC2860650_RS06965 or WP_000011590.1 | -
CDP-3,6-dideoxy-D-glucose 2-epimerase | CDP-3,6-dideoxy-D-glucose <-> CDP-3,6-dideoxy-D-mannose | cytosol | - | EC2860650_RS22825 or WP_000866670.1 | -
ADP:glucose-1-phosphate adenylyltransferase | ADP + D-Glucose 1-phosphate + H+ <-> ADP alpha-D-glucoside(2-) + phosphate | cytosol | - | WP_001090345.1 | -
Glucose-1-Phosphate Thymidylyltransferase | dTTP + D-Glucose 1-phosphate + H+ -> dTDP-glucose(2-) + Diphosphate | cytosol | 2.7.7.24 | EC2860650_RS03625 or EC2860650_RS22840 or EC2860650_RS13115 or WP_000857543.1 | -
DTDPglucose 4, 6-Dehydratase | dTDP-glucose(2-) -> dTDP-4-dehydro-6-deoxy-alpha-D-glucose(2-) + H2O | cytosol | 4.2.1.46 | WP_001226604.1 or EC2860650_RS13125 or WP_000699442.1 or EC2860650_RS13035 or EC2860650_RS22835 | -
ATP:D-ribose-5-phosphate 1-phosphotransferase | ATP + alpha-D-Ribose 5-phosphate <-> ADP + H+ + D-Ribose 1,5-bisphosphate | cytosol | - | EC2860650_RS09035 or WP_000068079.1 | -

Subsystem: Nucleotide sugar metabolism